Streptomycin biosynthesis in Thermoanaerobacter sp. (strain X513)
Subsystem of Path2Models BMID000000141721, a genome-scale metabolic model of Thermoanaerobacter sp. (strain X513). It holds 2 reactions and 5 genes.
The model assigns no subsystems; reactions are grouped by the KEGG pathway of their KEGG reaction, so a group may be only a fragment of its pathway. Arrows are two-way because the pipeline did not curate directions.

- H(+) + beta-D-glucose 6-phosphate(2-) + ADP <-> ATP + D-glucopyranose in the intracellular. ATP:D-glucose 6-phosphotransferase (EC 2.7.1.1, 2.7.1.2), encoded by Thet_0084 or Thet_1470 or Thet_1853 or Thet_1923. KEGG R00299.
- beta-D-glucose 6-phosphate(2-) <-> alpha-D-glucose 1-phosphate(2-) in the intracellular. alpha-D-Glucose 1-phosphate 1,6-phosphomutase (EC 5.4.2.2, 5.4.2.5), encoded by Thet_0696. KEGG R08639.

Genes: Thet_0084, Thet_1470, Thet_1853, Thet_1923, Thet_0696